AGORA2 Porphyromonadaceae nov ERR2221378: Ubiquinone and other terpenoid-quinone biosynthesis
Organism: Porphyromonadaceae nov ERR2221378
17 reactions and 4 genes.
Reactions are grouped by the subsystem they have in other AGORA2 strains.

- 4-hydroxybenzoate + all-trans-Octaprenyl diphosphate → 3-Octaprenyl-4-hydroxybenzoate + Diphosphate in the cytoplasm. Hydroxybenzoate octaprenyltransferase (EC 2.5.1.39), no gene assigned. MetaNetX MNXR55621.
- 3-Octaprenyl-4-hydroxybenzoate + H+ → 2-Octaprenylphenol + CO2 in the cytoplasm. Octaprenyl-hydroxybenzoate decarboxylase (EC 4.1.1.-), no gene assigned. MetaNetX MNXR3978.
- 2-Octaprenylphenol + 2 ATP + 3 H2O + NAD+ → 2-Octaprenyl-6-hydroxyphenol + 2 ADP + 3 H+ + NADH + 2 phosphate in the cytoplasm. 2-Octaprenylphenol hydroxylase (anaerobic), no gene assigned. MetaNetX MNXR3981.
- 2-Octaprenyl-6-hydroxyphenol + S-Adenosyl-L-methionine → 2-Octaprenyl-6-methoxyphenol + S-Adenosyl-L-homocysteine + H+ in the cytoplasm. 2-octaprenyl-6-hydroxyphenol methylase (EC 2.1.1.222, 2.1.1.64), no gene assigned. MetaNetX MNXR3953.
- 2-Octaprenyl-6-methoxyphenol + 2 ATP + 3 H2O + NAD+ → 2-Octaprenyl-6-methoxy-1,4-benzoquinol + 2 ADP + 3 H+ + NADH + 2 phosphate in the cytoplasm. 2-octaprenyl-6-methoxyphenol hydroxylase (anaerobic) (EC 1.14.13.-), no gene assigned.
- 2-Octaprenyl-6-methoxy-1,4-benzoquinol + S-Adenosyl-L-methionine → 2-Octaprenyl-3-methyl-6-methoxy- 1,4-benzoquinol + S-Adenosyl-L-homocysteine + H+ in the cytoplasm. 2-Octaprenyl-6-methoxy-benzoquinol methylase (EC 2.1.1.201), no gene assigned. MetaNetX MNXR69584.
- 2-Octaprenyl-3-methyl-6-methoxy- 1,4-benzoquinol + 2 ATP + 3 H2O + NAD+ → 2-Octaprenyl-3-methyl-5-hydroxy-6-methoxy-1,4-benzoquinol + 2 ADP + 3 H+ + NADH + 2 phosphate in the cytoplasm. 2-Octaprenyl-3-methyl-6-methoxy-1,4-benzoquinol hydroxylase (anaerobic) (EC 1.14.13.-), no gene assigned. MetaNetX MNXR69587.
- 2-Octaprenyl-3-methyl-5-hydroxy-6-methoxy-1,4-benzoquinol + S-Adenosyl-L-methionine → S-Adenosyl-L-homocysteine + H+ + Ubiquinol-8 in the cytoplasm. 3-Dimethylubiquinonol 3-methyltransferase (EC 2.1.1.64), no gene assigned. MetaNetX MNXR1632.
- S-Adenosyl-L-homocysteine + H+ + Menaquinone 7 → 2-Demethylmenaquinone 7 + S-Adenosyl-L-methionine in the cytoplasm. S-adenosylmethione:2-demthylmenaquinone methyltransferase (menaquinone 7), reversed (EC 2.1.1.163), no gene assigned. MetaNetX MNXR81103.
- 2-Demethylmenaquinone 7 + CO2 + NADH + Diphosphate → 1,4-Dihydroxy-2-naphthoate + all-trans-Heptaprenyl diphosphate + NAD+ in the cytoplasm. 1,4-dihydroxy-2-naphthoate polyprenyltransferase (EC 2.5.1.74), no gene assigned. MetaNetX MNXR79883.
- 1,4-Dihydroxy-2-naphthoate + H+ + all-trans-Octaprenyl diphosphate → 2-Demethylmenaquinol 8 + CO2 + Diphosphate in the cytoplasm. 1,4-dihydroxy-2-naphthoate octaprenyltransferase (EC 2.5.1.74), no gene assigned. MetaNetX MNXR55224.
- 2-Demethylmenaquinol 8 + S-Adenosyl-L-methionine → S-Adenosyl-L-homocysteine + H+ + Menaquinol 8 in the cytoplasm. S-adenosylmethione:2-demthylmenaquinole methyltransferase (menaquinone 8) (EC 2.1.1.163), no gene assigned. MetaNetX MNXR710.
- 2-Oxoglutarate + H+ + Isochorismate → 2-Succinyl-5-enolpyruvyl-6-hydroxy-3-cyclohexene-1-carboxylate + CO2 in the cytoplasm. 2-succinyl-5-enolpyruvyl-6-hydroxy-3-cyclohexene-1-carboxylic-acid synthase (EC 2.2.1.9), encoded by ERR2221378.contigs.RAST.CDS.2857. MetaNetX MNXR57284.
- 2-Succinyl-6-hydroxy-2,4-cyclohexadiene-1-carboxylate → H2O + o-Succinylbenzoate in the cytoplasm. O-succinylbenzoate-CoA synthase (EC 4.2.1.-), encoded by ERR2221378.contigs.RAST.CDS.2855. MetaNetX MNXR4945.
- ATP + CoA + o-Succinylbenzoate → AMP + Diphosphate + O-Succinylbenzoyl-CoA in the cytoplasm. o-succinylbenzoate-CoA ligase (EC 6.2.1.26), encoded by ERR2221378.contigs.RAST.CDS.2854. MetaNetX MNXR4944.
- H+ + O-Succinylbenzoyl-CoA → 1,4-Dihydroxy-2-naphthoyl-CoA + H2O in the cytoplasm. 1,4-dihydroxy-2-naphthoyl-CoA synthase, encoded by ERR2221378.contigs.RAST.CDS.2856.
- O-Succinylbenzoyl-CoA → CoA + 1,4-Dihydroxy-2-naphthoate in the cytoplasm. naphthoate synthase (EC 4.1.3.36), encoded by ERR2221378.contigs.RAST.CDS.2856. MetaNetX MNXR3857.

Genes: ERR2221378.contigs.RAST.CDS.2856, ERR2221378.contigs.RAST.CDS.2857, ERR2221378.contigs.RAST.CDS.2854, ERR2221378.contigs.RAST.CDS.2855